Nicotinate and nicotinamide metabolism in an organism or community that the file does not name
Subsystem of allOutput (diCenzo-GC/S_meliloti_pSymA_swapping), a genome-scale metabolic model of an organism or community that the file does not name. It holds 14 reactions and 16 genes.
The model file names no subsystems; reactions are grouped by the subsystem or pathway that their identifiers have in BiGG, VMH, KEGG or MetaCyc, so a group may be only a fragment of its pathway.

- NAD + ATP <=> NADP + ADP in the cytosol. ATP:NAD+ 2'-phosphotransferase (EC 2.7.1.23), encoded by Annotated_BL225C.CDS.8098.
- NAD + NADPH <=> NADH + NADP in the cytosol. NADPH:NAD+ oxidoreductase (B-specific) (EC 1.6.1.1, 1.6.1.2, 1.6.1.3), encoded by (Annotated_BL225C.CDS.9824 or Annotated_BL225C.CDS.9823) or Annotated_BL225C.CDS.9822 or Annotated_BL225C.CDS.8616.
- O2 + L-Aspartate => H+ + H2O2 + Iminoaspartate in the cytosol. L-aspartate oxidase (EC 1.4.3.16), encoded by Annotated_BL225C.CDS.7860.
- Glycerone-phosphate + Iminoaspartate => 2 H2O + H+ + Phosphate + Quinolinate in the cytosol. quinolinate synthase (EC 2.5.1.72), encoded by Annotated_BL225C.CDS.7859.
- 2 H+ + PRPP + Quinolinate => PPi + CO2 + Nicotinate ribonucleotide in the cytosol. Nicotinate-nucleotide:pyrophosphate phosphoribosyltransferase (EC 2.4.2.19), encoded by Annotated_BL225C.CDS.7861.
- PPi + Nicotinate ribonucleotide <=> H+ + PRPP + Niacin in the cytosol. Nicotinate D-ribonucleotide:pyrophosphate phosphoribosyltransferase (EC 2.4.2.11), encoded by Annotated_BL225C.CDS.7347.
- Phosphate + Nicotinate D-ribonucleoside <=> Ribose 1-phosphate + Niacin in the cytosol. Nicotinate D-ribonucleoside:orthophosphate ribosyltransferase (EC 2.4.2.1), encoded by Annotated_BL225C.CDS.7613 or Annotated_BL225C.CDS.10374.
- Phosphate + N-Ribosylnicotinamide <=> Ribose 1-phosphate + Nicotinamide in the cytosol. N-Ribosylnicotinamide:orthophosphate ribosyltransferase (EC 2.4.2.1), encoded by Annotated_BL225C.CDS.7613 or Annotated_BL225C.CDS.10374.
- H2O + Nicotinamide => NH3 + Niacin in the cytosol. Nicotinamide amidohydrolase (EC 3.5.1.19, 3.5.1.4), encoded by Annotated_BL225C.CDS.217.
- ATP + Nicotinate ribonucleotide <=> PPi + Deamido-NAD in the cytosol. ATP:nicotinamide-nucleotide adenylyltransferase (EC 2.7.7.1, 2.7.7.18), encoded by Annotated_BL225C.CDS.10066.
- ATP + NH3 + Deamido-NAD => NAD + PPi + AMP in the cytosol. Deamino-NAD+:ammonia ligase (AMP-forming) (EC 6.3.1.5, 6.3.5.1), encoded by Annotated_BL225C.CDS.13578 or Annotated_BL225C.CDS.8732.
- H2O + ATP + L-Glutamine + Deamido-NAD => NAD + PPi + L-Glutamate + AMP in the cytosol. Deamido-NAD+:L-glutamine amido-ligase (AMP-forming) (EC 6.3.5.1), encoded by Annotated_BL225C.CDS.8732.
- H2O + Nicotinate ribonucleotide => H+ + Phosphate + Nicotinate D-ribonucleoside in the cytosol. Nicotinate D-ribonucleotide phosphohydrolase (EC 3.1.3.5), encoded by Annotated_BL225C.CDS.9766.
- H2O + Nicotinamide ribonucleotide => H+ + Phosphate + N-Ribosylnicotinamide in the cytosol. Nicotinamide ribonucleotide phosphohydrolase (EC 3.1.3.5), encoded by Annotated_BL225C.CDS.9766.